Glycine, serine and threonine metabolism in Tetragenococcus halophilus (strain DSM 20338 / JCM 20259 / NCIMB 9735 / NBRC 12172)
Subsystem of Path2Models BMID000000141113, a genome-scale metabolic model of Tetragenococcus halophilus (strain DSM 20338 / JCM 20259 / NCIMB 9735 / NBRC 12172). It holds 27 reactions and 47 genes.
The model assigns no subsystems; reactions are grouped by the KEGG pathway of their KEGG reaction, so a group may be only a fragment of its pathway. Arrows are two-way because the pipeline did not curate directions.

1. ATP:L-aspartate 4-phosphotransferase, EC 2.7.2.4
   ATP + L-aspartate(1-) <=> 4-phosphonato-L-aspartic acid(2-) + ADP  (intracellular)
   Genes: TEH_09620 or MetaCyc_GJV6_974_MONOMER

2. L-Aspartate-4-semialdehyde:NADP+ oxidoreductase (phosphorylating), EC 1.2.1.11
   H(+) + 4-phosphonato-L-aspartic acid(2-) + NADPH <=> L-aspartate 4-semialdehyde + NADP(+) + phosphate  (intracellular)
   Genes: TEH_03110 or MetaCyc_GJV6_313_MONOMER

3. L-Homoserine:NAD+ oxidoreductase, EC 1.1.1.3
   H(+) + NADH(2-) + L-aspartate 4-semialdehyde <=> L-homoserine zwitterion + NAD(+)  (intracellular)
   Genes: TEH_17030

4. ATP:L-homoserine O-phosphotransferase, EC 2.7.1.39
   H(+) + O-phosphonato-L-homoserine(2-) + ADP <=> ATP + L-homoserine zwitterion  (intracellular)
   Genes: TEH_17020 or MetaCyc_GJV6_1719_MONOMER

5. L-homoserine:NADP+ oxidoreductase, EC 1.1.1.3
   H(+) + L-aspartate 4-semialdehyde + NADPH <=> L-homoserine zwitterion + NADP(+)  (intracellular)
   Genes: TEH_17030 or MetaCyc_GJV6_1720_MONOMER

6. p-Cumic alcohol:NADP+ oxidoreductase, EC 1.2.1.8
   H2O + betaine aldehyde + NADP(+) <=> 2 H(+) + betaine + NADPH  (intracellular)
   Genes: TEH_04590

7. p-cumic alcohol:NAD+ oxidoreductase, EC 1.2.1.3, 1.2.1.8
   H2O + betaine aldehyde + NAD(+) <=> 2 H(+) + NADH(2-) + betaine  (intracellular)
   Genes: TEH_04590 or MetaCyc_GJV6_461_MONOMER

8. Trimethylaminoacetate:L-homosysteine S-methyltransferase, EC 2.1.1.5
   homocysteine zwitterion + betaine <=> N,N-dimethylglycine zwitterion + L-methionine zwitterion  (intracellular)
   Genes: TEH_00850

9. 3-Phospho-D-glycerate:NAD+ 2-oxidoreductase, EC 1.1.1.95
   H(+) + NADH(2-) + 3-phospho-hydroxypyruvate <=> 3-phospho-D-glycerate + NAD(+)  (intracellular)
   Genes: TEH_03050 or MetaCyc_GJV6_307_MONOMER or MetaCyc_GJV6_308_MONOMER

10. 2-Phospho-D-glycerate 2,3-phosphomutase, EC 5.4.2.1, 5.4.2.4
   3-phospho-D-glycerate <=> 2-phospho-D-glycerate  (intracellular)
   Genes: TEH_00500 or TEH_06880 or TEH_14410 or TEH_17070 or TEH_17250 or TEH_22910 or MetaCyc_GJV6_51_MONOMER or MetaCyc_GJV6_691_MONOMER or MetaCyc_GJV6_1456_MONOMER or MetaCyc_GJV6_2053_MONOMER or MetaCyc_GJV6_2330_MONOMER

11. ATP:(R)-glycerate 2-phosphotransferase, EC 2.7.1.165, 2.7.1.31
   H(+) + 2-phospho-D-glycerate + ADP <=> D-glycerate + ATP  (intracellular)
   Genes: MetaCyc_GJV6_1157_MONOMER

12. ATP:(R)-glycerate 3-phosphotransferase, EC 2.7.1.31
   H(+) + 3-phospho-D-glycerate + ADP <=> D-glycerate + ATP  (intracellular)
   Genes: TEH_05310 or TEH_11440 or MetaCyc_GJV6_533_MONOMER or MetaCyc_GJV6_1157_MONOMER

13. D-Glycerate:NAD+ 2-oxidoreductase, EC 1.1.1.26, 1.1.1.29, 1.1.1.79, 1.1.1.81
   H(+) + NADH(2-) + 3-hydroxypyruvate <=> D-glycerate + NAD(+)  (intracellular)
   Genes: TEH_14140 or MetaCyc_GJV6_1429_MONOMER

14. D-Glycerate:NADP+ 2-oxidoreductase, EC 1.1.1.79, 1.1.1.81, 1.1.1.92
   H(+) + 3-hydroxypyruvate + NADPH <=> D-glycerate + NADP(+)  (intracellular)
   Genes: TEH_14140

15. R08558, EC 1.1.1.-, 1.1.1.1
   H(+) + betaine aldehyde + NADPH <=> NADP(+) + choline  (intracellular)
   Genes: TEH_04600

16. R08557, EC 1.1.1.-, 1.1.1.1, 1.1.99.1
   H(+) + NADH(2-) + betaine aldehyde <=> NAD(+) + choline  (intracellular)
   Genes: TEH_04600 or MetaCyc_GJV6_462_MONOMER

17. dihydrolipoylprotein:NAD+ oxidoreductase, EC 1.8.1.4
   H(+) + NADH(2-) + lipoylprotein <=> dihydrolipoylprotein + NAD(+)  (intracellular)
   Genes: TEH_01210 or TEH_15260

18. S-aminomethyldihydrolipoylprotein:(6S)-tetrahydrofolate aminomethyltransferase (ammonia-forming), EC 2.1.2.10
   NH4(+) + dihydrolipoylprotein + (6R)-5,10-methylenetetrahydrofolate <=> (6S)-5,6,7,8-tetrahydrofolate + S(8)-aminomethyldihydrolipoylprotein  (intracellular)
   Genes: TEH_01660

19. 5,10-Methylenetetrahydrofolate:glycine hydroxymethyltransferase, EC 2.1.2.1
   (6R)-5,10-methylenetetrahydrofolate + H2O + glycine <=> L-serine + (6S)-5,6,7,8-tetrahydrofolate  (intracellular)
   Genes: TEH_01660 or MetaCyc_GJV6_167_MONOMER

20. L-serine ammonia-lyase, EC 4.2.1.13, 4.3.1.15, 4.3.1.17, 4.3.1.19
   NH4(+) + pyruvate <=> L-serine  (intracellular)
   Genes: TEH_01920 or TEH_01930 or MetaCyc_GJV6_194_MONOMER or MetaCyc_GJV6_195_MONOMER

21. L-Serine:glyoxylate aminotransferase, EC 2.6.1.45
   L-serine + glyoxylate <=> glycine + 3-hydroxypyruvate  (intracellular)
   Genes: TEH_01660

22. sarcosine:oxygen oxidoreductase (demethylating), EC 1.5.3.1
   H2O + sarcosine + dioxygen <=> hydrogen peroxide + glycine + formaldehyde  (intracellular)
   Genes: MetaCyc_GJV6_1196_MONOMER

23. O-phospho-L-serine phosphohydrolase, EC 3.1.3.2, 3.1.3.26, 3.1.3.3, 3.1.3.8
   H2O + O-phospho-L-serine <=> L-serine + phosphate  (intracellular)

24. L-threonine:NAD+ oxidoreductase, EC 1.1.1.103
   2 H(+) + NADH(2-) + L-2-amino-3-oxobutanoate <=> L-threonine zwitterion + NAD(+)  (intracellular)
   Genes: MetaCyc_GJV6_100_MONOMER

25. O-phospho-L-homoserine phosphate-lyase (adding water;L-threonine-forming), EC 4.2.3.1, 4.2.99.2
   O-phosphonato-L-homoserine(2-) + H2O <=> L-threonine zwitterion + phosphate  (intracellular)
   Genes: TEH_14860 or MetaCyc_GJV6_1501_MONOMER

26. 3-Phosphoserine:2-oxoglutarate aminotransferase, EC 2.6.1.52
   2-oxoglutarate + O-phospho-L-serine <=> 3-phospho-hydroxypyruvate + L-glutamate  (intracellular)
   Genes: TEH_03040 or MetaCyc_GJV6_306_MONOMER

27. aminoacetone:oxygen oxidoreductase(deaminating), EC 1.4.3.21, 1.4.3.4
   NH4(+) + hydrogen peroxide + methylglyoxal <=> ammonioacetone + H2O + dioxygen  (intracellular)